Alternate Carbon and Nitrogen source, Dipeptide Metabolism in an organism or community that the file does not name
Subsystem of SRR9220244.asm1 (Gibbons-Lab/2021_microbiome_course_data), a genome-scale metabolic model of an organism or community that the file does not name. It holds 14 reactions and 2 genes.
The model file names no subsystems; reactions are grouped by the subsystem or pathway that their identifiers have in BiGG, VMH, KEGG or MetaCyc, so a group may be only a fragment of its pathway.

1. 1 Pyrroline 2 carboxylate cyclation
   5-Amino-2-oxopentanoate <=> 1-Pyrroline-2-carboxylate + H2O + H+  (cytosol)
   Genes: none (spontaneous)

2. Aminopeptidase  Ala His
   L alaninylhistidine + H2O => L-Alanine + L-Histidine  (cytosol)
   Genes: k141_198_9 or k141_22_24

3. Aminopeptidase  Ala Leu
   L alaninylleucine + H2O => L-Alanine + L-Leucine  (cytosol)
   Genes: k141_198_9 or k141_22_24

4. Hydrolysis of Leucylleucine in the small intestine for cellular uptake, EC 3.4.13
   H2O + Leucylleucine <=> 2 L-Leucine  (cytosol)
   Genes: k141_198_9 or k141_22_24

5. Aminopeptidase  Ala Thr
   L alaninylthreonine + H2O => L-Alanine + L-Threonine  (cytosol)
   Genes: k141_198_9 or k141_22_24

6. Aminopeptidase  Ala Trp
   L alaninyltryptophan + H2O => L-Alanine + L-Tryptophan  (cytosol)
   Genes: k141_198_9 or k141_22_24

7. Aminopeptidase  Gly Gln
   L glycinylglutamine + H2O => L-Glutamine + Glycine  (cytosol)
   Genes: k141_198_9 or k141_22_24

8. Aminopeptidase  Gly Glu
   L glycinylglutamate + H2O => L-Glutamate + Glycine  (cytosol)
   Genes: k141_198_9 or k141_22_24

9. Aminopeptidase  Gly Met
   L Glycinylmethionine + H2O => Glycine + L-Methionine  (cytosol)
   Genes: k141_198_9 or k141_22_24

10. Aminopeptidase  Gly Ser
   L glycinylserine + H2O => Glycine + L-Serine  (cytosol)
   Genes: k141_198_9 or k141_22_24

11. Aminopeptidase  His Gly
   H2O + L histidinylglycine => Glycine + L-Histidine  (cytosol)
   Genes: k141_198_9 or k141_22_24

12. Aminopeptidase  His His
   H2O + L histidinylhistidine => 2 L-Histidine  (cytosol)
   Genes: k141_198_9 or k141_22_24

13. Hydrolysis of glycylycine for uptake
   Glycylglycine + H2O => 2 Glycine  (cytosol)
   Genes: k141_198_9 or k141_22_24

14. Hydrolysis of glycylphenylalanine, EC 3.4.11.2
   Glycylphenylalanine + H2O => Glycine + L-Phenylalanine  (cytosol)
   Genes: k141_198_9 or k141_22_24